L_lactis_3A (DriesClose/Validation-PaRMMoSaHN): menaquinol-12 biosynthesis
Organism: an organism or community that the file does not name
3 reactions and 1 gene.

1. rxn04674 (rxn04674_c0), EC 2.1.1.163
   S-Adenosyl-L-methionine + Demethylphylloquinone => H+ + S-Adenosyl-homocysteine + Vitamin K1  (cytosol)
   Genes: EABAIN_09005

2. S-adenosylmethione:2-demthylmenaquinole methyltransferase (menaquinone 8) (rxn08130_c0), EC 2.1.1.163
   S-Adenosyl-L-methionine + 2-Demethylmenaquinol 8 => H+ + S-Adenosyl-homocysteine + Menaquinol 8  (cytosol)
   Genes: EABAIN_09005

3. RXN-9220 (rxn25456_c0), EC 2.1.1.163
   S-Adenosyl-L-methionine + 2-[(2E,6E,10E,14E,18E)-3,7,11,15,19,23-hexamethyltetracosa-2,6,10,14,18,22-hexaen-1-yl]naphthalene-1,4-diol => H+ + S-Adenosyl-homocysteine + Menaquinol6  (cytosol)
   Genes: EABAIN_09005